One subsystem of AGORA2 Enterococcus faecalis 7330245 2, a genome-scale metabolic model of Enterococcus faecalis 7330245 2, version 2.01: 4 reactions and 4 genes.

1. Alanyl Aminopeptidase (Cys-Gly), EC 3.4.11.1, 3.4.11.2, 3.4.11.23, 3.4.13.-, 3.4.13.18
   L-cysteinylglycine + H2O => L-cysteine + Glycine  (cytosol)
   Genes: Q9U_RS13840 or Q9U_RS08490
   Rhea 28786; KEGG R00899; MetaNetX MNXR95828

2. Gamma-Glutamylcysteine Synthetase, EC 6.3.2.2
   ATP + L-cysteine + L-glutamate => ADP + gamma-L-Glutamyl-L-cysteine + H+ + phosphate  (cytosol)
   Genes: Q9U_RS17405
   Rhea 13288; KEGG R00894; MetaNetX MNXR100074

3. Glutathione Synthetase, EC 6.3.2.3
   ATP + gamma-L-Glutamyl-L-cysteine + Glycine => ADP + Reduced glutathione + H+ + phosphate  (cytosol)
   Genes: Q9U_RS17405
   Rhea 13560; KEGG R00497; MetaNetX MNXR100450

4. glutathione disulfide reductase, EC 1.8.1.7
   2 Reduced glutathione + NADP+ <=> Oxidized glutathione + H+ + NADPH  (cytosol)
   Genes: Q9U_RS18220
   MetaNetX MNXR2826

Subsystem: Glutathione metabolism